387090.0 (lanl/friendlyNets): Starch and sucrose metabolism
Organism: Phocaeicola coprophilus
8 reactions and 12 genes.
The model file names no subsystems; reactions are grouped by the subsystem or pathway that their identifiers have in BiGG, VMH, KEGG or MetaCyc, so a group may be only a fragment of its pathway.

reaction | equation | compartment | EC | gene rule | PMID
Maltodextrin glucosidase (maltotriose) | H2O + Amylotriose <-> D-Glucose + Maltose | cytosol | 2.4.1.8, 3.2.1.20 | QRO24224.1 or QRO25917.1 | -
Amylomaltase (maltotetraose) | Maltose + Maltotetraose <-> D-Glucose + Maltopentaose | cytosol | 2.4.1.25, 2.4.1.8, 3.2.1.20 | QRO24578.1 | -
Maltose:phosphate 1-beta-D-glucosyltransferase | Phosphate + Maltose <-> beta-D-Glucose 1-phosphate + D-Glucose | cytosol | 2.4.1.8 | QRO25321.1 | -
Amylomaltase (maltopentaose) | Maltose + Maltopentaose <-> Maltohexaose + D-Glucose | cytosol | 2.4.1.25, 2.4.1.8, 3.2.1.20 | QRO24578.1 | -
Amylomaltase (maltotriose) | Amylotriose + Maltose <-> D-Glucose + Maltotetraose | cytosol | 2.4.1.25, 2.4.1.8, 3.2.1.20 | QRO24578.1 | -
beta-D-Glucose 1-phosphate 1,6-phosphomutase | beta-D-Glucose 1-phosphate <-> beta-D-Glucose 6-phosphate | cytosol | 5.4.2.6 | QRO24970.1 | -
maltose glucohydrolase | Maltose + H2O -> 2 D-Glucose | cytosol | 3.2.1.20 | QRO24224.1 or QRO25917.1 or QRO24955.1 or QRO26540.1 | -
cellobiose glucohydrolase | CELB + H2O -> 2 D-Glucose | cytosol | 3.2.1.21, 3.2.1.74 | QRO24329.1 or QRO26005.1 or QRO23355.1 or QRO24313.1 or QRO24110.1 | -